Primary bile acid biosynthesis in Amycolatopsis mediterranei (strain U-32)
Subsystem of Path2Models BMID000000141093, a genome-scale metabolic model of Amycolatopsis mediterranei (strain U-32). It holds 3 reactions and 2 genes.
The model assigns no subsystems; reactions are grouped by the KEGG pathway of their KEGG reaction, so a group may be only a fragment of its pathway. Arrows are two-way because the pipeline did not curate directions.

- (25R)-3alpha,7alpha-dihydroxy-5beta-cholestan-26-oyl-CoA(4-) ⇌ (25S)-3α,7α-dihydroxy-5β-cholestanoyl-CoA in the intracellular. 3alpha,7alpha-dihydroxy-5beta-cholestanoyl-CoA 25-epimerase (EC 5.1.99.4), encoded by AMED_2479 or AMED_7191.
- (25R)-3alpha,7alpha,12alpha-trihydroxy-5beta-cholestan-26-oyl-CoA(4-) ⇌ (25S)-3α,7α,12α-trihydroxy-5β-cholestanoyl-CoA in the intracellular. 3alpha,7alpha,12alpha-trihydroxy-5beta-cholestan-26-oyl-CoA 25-epimerase (EC 5.1.99.4), encoded by AMED_2479 or AMED_7191.
- glycocholate + H2O ⇌ glycine + cholate in the intracellular. Glycocholate amidohydrolase (EC 3.5.1.24), no gene assigned.